Path2Models BMID000000142798: Toluene degradation
Organism: Enterobacter cloacae subsp. cloacae ENHKU01
4 reactions and 3 genes.
The model assigns no subsystems; reactions are grouped by the KEGG pathway of their KEGG reaction, so a group may be only a fragment of its pathway. Arrows are two-way because the pipeline did not curate directions.

reaction | equation | compartment | EC | gene rule | PMID
MNXR58015_i: dienelactone hydrolase | H2O + 3-Chloro-2-methyldienelactone <=> H(+) + 3-chloro-2-methyl-maleylacetate | intracellular | 3.1.1.45 | ECENHK_21200 | -
MNXR10797_i: dienelactone hydrolase | H2O + 2-chloro-5-methyl-dienelactone <=> H(+) + 2-chloro-5-methyl-maleylacetate | intracellular | 3.1.1.-, 3.1.1.45 | ECENHK_21200 | -
MNXR15357_i: Toluene,NADPH:oxogen oxidoreductase (3-hydroxylating) | H2O + 3-phenylphenol + NADP(+) <=> H(+) + dioxygen + NADPH + toluene | intracellular | 1.14.13.- | ECENHK_06675 | -
MNXR7592_i: toluene,NADH:oxygen oxidoreductase (1,2-hydroxylating) | H(+) + NADH(2-) + dioxygen + toluene <=> toluene-cis-1,2-dihydrodiol + NAD(+) | intracellular | 1.14.12.11 | ECENHK_18480 | -

Genes: ECENHK_18480, ECENHK_21200, ECENHK_06675